AGORA2 Enterococcus faecium HF50106: Nucleotide interconversion
Organism: Enterococcus faecium HF50106
57 reactions and 31 genes.

1. Adenylate Kinase, EC 2.7.4.3
   AMP + ATP ⇌ 2 ADP  (cytosol)
   Genes: 1157482.3.88_17.peg
   Rhea 12976; KEGG R00127; MetaNetX MNXR95450

2. Adentylate Kinase (GTP), EC 2.7.4.10, 2.7.4.4
   AMP + GTP ⇌ ADP + GDP  (cytosol)
   Genes: 1157482.3.88_17.peg
   MetaNetX MNXR95452

3. Adenylate Cyclase, EC 4.6.1.1
   ATP → 3,5-cyclic AMP(1-) + Diphosphate  (cytosol)
   Genes: SS1_RS12700 or SS1_RS12700
   Rhea 15392; KEGG R00089; MetaNetX MNXR95444

4. ADPribose Diphosphatase, EC 3.6.1.13
   ADPribose + H2O → AMP + 2 H+ + alpha-D-Ribose 5-phosphate  (cytosol)
   Genes: SS1_RS12030
   MetaNetX MNXR95480

5. 3, 5-Bisphosphate Nucleotidase, EC 3.1.3.7, 3.1.3.97
   H2O + adenosine 3,5-bismonophosphate(4-) → AMP + phosphate  (cytosol)
   Rhea 10043; KEGG R00188; MetaNetX MNXR96321

6. ATPcytidine 5-Phosphotransferase, EC 2.7.1.213, 2.7.1.48
   ATP + Cytidine → ADP + CMP + H+  (cytosol)
   Genes: SS1_RS04140
   Rhea 24677; KEGG R00513; MetaNetX MNXR97041

7. cytidine kinase (GTP), EC 2.7.1.213, 2.7.1.48
   Cytidine + GTP → CMP + GDP + H+  (cytosol)
   Genes: SS1_RS04140
   Rhea 28165; KEGG R00517; MetaNetX MNXR97042

8. Cytidylate Kinase (CMP), EC 2.7.4.14, 2.7.4.25
   ATP + CMP ⇌ ADP + CDP  (cytosol)
   Genes: SS1_RS08365
   Rhea 11603; KEGG R00512; MetaNetX MNXR97047

9. adenylate kinase (CTP)
   AMP + CTP ⇌ ADP + CDP  (cytosol)
   Genes: 1157482.3.88_17.peg

10. Nucleoside-Diphosphate Kinase (ATP:CDP), EC 2.7.4.6
   ATP + CDP ⇌ ADP + CTP  (cytosol)
   Genes: SS1_RS11595
   Rhea 25240; KEGG R00570; MetaNetX MNXR101936

11. ribonucleoside-triphosphate reductase (CTP), EC 1.17.4.2
   CTP + Reduced thioredoxin → dCTP + H2O + Oxidized thioredoxin  (cytosol)
   Genes: SS1_RS09090
   KEGG R02022; MetaNetX MNXR104076

12. adenylate kinase (dCTP)
   AMP + dCTP ⇌ ADP + dCDP  (cytosol)
   Genes: 1157482.3.88_17.peg

13. Cytidylate Kinase (dCMP), EC 2.7.4.13, 2.7.4.14, 2.7.4.25
   ATP + dCMP ⇌ ADP + dCDP  (cytosol)
   Genes: SS1_RS08365
   Rhea 25097; KEGG R01665; MetaNetX MNXR97053

14. Nucleoside-Diphosphate Kinase (ATP:dCDP), EC 2.7.4.6
   ATP + dCDP ⇌ ADP + dCTP  (cytosol)
   Genes: SS1_RS11595
   Rhea 27681; KEGG R02326; MetaNetX MNXR101939

15. Ribonucleoside-Diphosphate Reductase (CDP), EC 1.17.4.1
   CDP + Reduced thioredoxin → dCDP + H2O + Oxidized thioredoxin  (cytosol)
   Genes: SS1_RS12890 and SS1_RS11505 and SS1_RS12885
   KEGG R02024; MetaNetX MNXR104064

16. Deoxyadenosine Kinase, EC 2.7.1.145, 2.7.1.74, 2.7.1.76
   ATP + 2-deoxyadenosine → ADP + dAMP(2-) + H+  (cytosol)
   Genes: (SS1_RS11635 or SS1_RS04335 or SS1_RS05330) and (SS1_RS05330 or SS1_RS11635 or SS1_RS04335)
   Rhea 23455; KEGG R02089; MetaNetX MNXR97079

17. ATP:AMP Phosphotransferase Ec:2.7.4.11
   ATP + dAMP(2-) ⇌ ADP + dADP  (cytosol)
   Genes: SS1_RS03715
   MetaNetX MNXR68634

18. adenylate kinase (dATP)
   AMP + dATP ⇌ ADP + dADP  (cytosol)
   Genes: 1157482.3.88_17.peg

19. guanylate kinase (GMPdATP), EC 2.7.4.8
   dATP + GMP ⇌ dADP + GDP  (cytosol)
   Genes: SS1_RS14400 or SS1_RS06875
   MetaNetX MNXR69139

20. Nucleoside-Diphosphate Kinase (ATP:dADP), EC 2.7.4.6
   ATP + dADP ⇌ ADP + dATP  (cytosol)
   Genes: SS1_RS11595
   Rhea 27677; KEGG R01137; MetaNetX MNXR101940

21. Deoxyuridine Kinase (ATP:Deoxyuridine), EC 2.7.1.145, 2.7.1.21
   ATP + Deoxyuridine → ADP + dUMP + H+  (cytosol)
   Genes: SS1_RS13315
   Rhea 28209; KEGG R02099; MetaNetX MNXR97817

22. Thymidylate Synthase, EC 2.1.1.45
   dUMP + 5,10-Methylenetetrahydrofolate → 7,8-Dihydrofolate + dTMP  (cytosol)
   Genes: 1157482.3.1753_20.peg
   KEGG R02101; MetaNetX MNXR104889

23. DTMP Kinase, EC 2.7.4.12, 2.7.4.13, 2.7.4.9
   ATP + dTMP → ADP + dTDP  (cytosol)
   Genes: SS1_RS09050
   Rhea 13520; KEGG R02094; MetaNetX MNXR97804

24. adenylate kinase (dTTP)
   AMP + dTTP ⇌ ADP + dTDP  (cytosol)
   Genes: 1157482.3.88_17.peg

25. Nucleoside-Diphosphate Kinase (ATP:dTDP), EC 2.7.4.6
   ATP + dTDP ⇌ ADP + dTTP  (cytosol)
   Genes: SS1_RS11595
   Rhea 27685; KEGG R02093; MetaNetX MNXR101937

26. Deoxyuridine Phosphorylase, EC 2.4.2.1, 2.4.2.2, 2.4.2.3, 2.4.2.4
   Deoxyuridine + phosphate ⇌ 2-Deoxy-D-ribose 1-phosphate + uracil  (cytosol)
   Genes: (SS1_RS03565 or SS1_RS03560) or SS1_RS03520
   Rhea 22827; KEGG R02484; MetaNetX MNXR97818

27. Nucleoside-Diphosphate Kinase (ATP:GDP), EC 2.7.4.6
   ATP + GDP ⇌ ADP + GTP  (cytosol)
   Genes: SS1_RS11595
   Rhea 27689; KEGG R00330; MetaNetX MNXR96119

28. Nucleoside-Diphosphate Kinase (ATP:UDP), EC 2.7.4.6
   ATP + UDP ⇌ ADP + UTP  (cytosol)
   Genes: 1157482.3.2411_16.peg
   Rhea 25101; KEGG R00156; MetaNetX MNXR101935

29. CTP Synthase (NH3), EC 6.3.4.2
   ATP + Ammonium + UTP → ADP + CTP + 2 H+ + phosphate  (cytosol)
   Genes: SS1_RS08930
   Rhea 16600; KEGG R00571; MetaNetX MNXR96944

30. UTPcytidine 5-phosphotransferase, EC 2.7.1.48
   Cytidine + UTP → CMP + H+ + UDP  (cytosol)
   Genes: SS1_RS04140
   MetaNetX MNXR73672

31. ribonucleoside-triphosphate reductase (UTP), EC 1.17.4.2
   Reduced thioredoxin + UTP → dUTP + H2O + Oxidized thioredoxin  (cytosol)
   Genes: SS1_RS09090
   KEGG R02023; MetaNetX MNXR104079

32. adenylate kinase (dUTP)
   AMP + dUTP ⇌ ADP + dUDP  (cytosol)
   Genes: 1157482.3.88_17.peg

33. Nucleoside-Diphosphate Kinase (ATP:dUDP), EC 2.7.4.6
   ATP + dUDP ⇌ ADP + dUTP  (cytosol)
   Genes: SS1_RS11595
   Rhea 28585; KEGG R02331; MetaNetX MNXR101938

34. Uridine triphosphate:AMP phosphotransferase, EC 2.7.4.10
   AMP + UTP ⇌ ADP + UDP  (cytosol)
   Genes: 1157482.3.88_17.peg
   MetaNetX MNXR73615

35. Purine-Nucleoside Phosphorylase (Adenosine), EC 2.4.2.1
   Adenosine + phosphate ⇌ Adenine + alpha-D-Ribose 1-phosphate  (cytosol)
   Genes: SS1_RS03560 or SS1_RS03565
   Rhea 27645; KEGG R01561; MetaNetX MNXR103343

36. adenine deaminase, EC 3.5.4.2
   Adenine + H2O + H+ → Hypoxanthine + Ammonium  (cytosol)
   Genes: SS1_RS12510
   Rhea 23691; KEGG R01244; MetaNetX MNXR95443

37. Purine-Nucleoside Phosphorylase (Xanthosine), EC 2.4.2.-, 2.4.2.1
   phosphate + xanthosine ⇌ alpha-D-Ribose 1-phosphate + Xanthine  (cytosol)
   Genes: SS1_RS03560 or SS1_RS03565
   Rhea 27641; KEGG R02297; MetaNetX MNXR103349

38. Ribonucleoside-Diphosphate Reductase (ADP), EC 1.17.4.1
   ADP + Reduced thioredoxin → dADP + H2O + Oxidized thioredoxin  (cytosol)
   Genes: SS1_RS11505 and SS1_RS12890 and SS1_RS12885
   KEGG R02017; MetaNetX MNXR104060

39. Ribonucleoside-Diphosphate Reductase (GDP), EC 1.17.4.1
   GDP + Reduced thioredoxin → dGDP + H2O + Oxidized thioredoxin  (cytosol)
   Genes: SS1_RS11505 and SS1_RS12890 and SS1_RS12885
   KEGG R02019; MetaNetX MNXR104062

40. adenylate kinase (dGTP)
   AMP + dGTP ⇌ ADP + dGDP  (cytosol)
   Genes: 1157482.3.88_17.peg

41. Deoxyguanylate Kinase (dGMP:ATP), EC 2.7.4.12, 2.7.4.13, 2.7.4.8
   ATP + dGMP ⇌ ADP + dGDP  (cytosol)
   Genes: SS1_RS06875 or SS1_RS14400
   Rhea 12700; KEGG R02090; MetaNetX MNXR97320

42. Nucleoside-Diphosphate Kinase (ATP:dGDP), EC 2.7.4.6
   ATP + dGDP ⇌ ADP + dGTP  (cytosol)
   Genes: SS1_RS11595
   Rhea 27693; KEGG R01857; MetaNetX MNXR96118

43. Nucleoside triphosphate tripolyhydrolase, EC 3.1.5.1
   dGTP + H2O → Deoxyguanosine + triphosphate(5-)  (cytosol)
   Genes: SS1_RS11020
   MetaNetX MNXR69563

44. ATP:Deoxyguanosine 5-Phosphotransferase, EC 2.7.1.113
   ATP + Deoxyguanosine → ADP + dGMP + H+  (cytosol)
   Genes: (SS1_RS04335 or SS1_RS11635 or SS1_RS05330) and (SS1_RS11635 or SS1_RS04335 or SS1_RS05330)
   MetaNetX MNXR1527

45. adenylate kinase (Inorganic triphosphate), EC 2.7.4.3
   AMP + triphosphate(5-) ⇌ ADP + Diphosphate  (cytosol)
   Genes: SS1_RS03715
   MetaNetX MNXR480

46. Ribonucleoside-Diphosphate Reductase (UDP), EC 1.17.4.1
   Reduced thioredoxin + UDP → dUDP + H2O + Oxidized thioredoxin  (cytosol)
   Genes: SS1_RS12890 and SS1_RS11505 and SS1_RS12885
   KEGG R02018; MetaNetX MNXR104066

47. ribonucleoside-triphosphate reductase (ATP), EC 1.17.4.2
   ATP + Reduced thioredoxin → dATP + H2O + Oxidized thioredoxin  (cytosol)
   Genes: SS1_RS09090
   KEGG R02014; MetaNetX MNXR104070

48. ribonucleoside-triphosphate reductase (GTP), EC 1.17.4.2
   GTP + Reduced thioredoxin → dGTP + H2O + Oxidized thioredoxin  (cytosol)
   Genes: SS1_RS09090
   KEGG R02020; MetaNetX MNXR104073

49. Thymidine Kinase (ATP:Thymidine), EC 2.7.1.145, 2.7.1.21
   ATP + Thymidine → ADP + dTMP + H+  (cytosol)
   Genes: SS1_RS13315
   KEGG R01567; MetaNetX MNXR104885

50. uridylate kinase (UMP), EC 2.7.4.22
   ATP + UMP → ADP + UDP  (cytosol)
   Genes: 1157482.3.1181_15.peg

51. Adenylosuccinate Synthase, EC 6.3.4.4
   L-aspartate + GTP + IMP → N6-(1,2-Dicarboxyethyl)-AMP + GDP + 2 H+ + phosphate  (cytosol)
   Genes: 1157482.3.30.peg
   Rhea 15756; KEGG R01135; MetaNetX MNXR95495

52. ITPcytidine 5-phosphotransferase, EC 2.7.4.14
   Cytidine + ITP(3-) → CMP + H+ + IDP(3-)  (cytosol)
   Genes: SS1_RS08365
   MetaNetX MNXR73711

53. Nucleoside-Diphosphate Kinase (ATP:IDP), EC 2.7.4.6
   ATP + IDP(3-) ⇌ ADP + ITP(3-)  (cytosol)
   Genes: SS1_RS11595
   Rhea 30350; KEGG R00722; MetaNetX MNXR101941

54. Guanylate Kinase (GMP:ATP), EC 2.7.4.8
   ATP + GMP ⇌ ADP + GDP  (cytosol)
   Genes: SS1_RS14400 or SS1_RS06875
   Rhea 20783; KEGG R00332; MetaNetX MNXR100144

55. GMP Reductase, EC 1.7.1.7
   GMP + 2 H+ + NADPH → IMP + NADP+ + Ammonium  (cytosol)
   Genes: 1157482.3.1654.peg
   Rhea 17188; KEGG R01134; MetaNetX MNXR100382

56. IMP Dehydrogenase, EC 1.1.1.205
   H2O + IMP + NAD+ → H+ + NADH + Xanthosine 5-phosphate  (cytosol)
   Genes: 1157482.3.44_19.peg
   Rhea 11711; KEGG R01130; MetaNetX MNXR100830

57. GMP Synthase, EC 6.3.5.2
   ATP + L-glutamine + H2O + Xanthosine 5-phosphate → AMP + L-glutamate + GMP + 2 H+ + Diphosphate  (cytosol)
   Genes: 1157482.3.4_17.peg
   Rhea 11683; KEGG R01231; MetaNetX MNXR100384